A KEGG organism pathway
Organism: Alcaligenes aquatilis (Prokaryotes > Bacteria > Betaproteobacteria > Alcaligenes)
Projected from a reference pathway through KEGG orthologs, so not all of it need apply to this organism.
Only part of this genome's gene assignments is listed here. (part 3 of 3)

Further reactions
(S)-Allantoin <=> Allantoate. (S)-Allantoin + H2O <=> Allantoate (R02425, EC 3.5.2.5). Catalysed by allantoinase: D3M96_01495; allantoinase: puuE (D3M96_12470).
(S)-Ureidoglycine <=> (S)-Ureidoglycolate. (S)-Ureidoglycine + H2O <=> (S)-Ureidoglycolate + Ammonia (R05554, EC 3.5.3.26). Catalysed by (S)-ureidoglycine aminohydrolase: D3M96_03550.
Acrylic acid <=> Acrylamide. Acrylic acid + Ammonia <=> Acrylamide + H2O (R05551, EC 3.5.1.4). Catalysed by amidase: D3M96_00725, D3M96_11010.
Sulfate <=> Adenylyl sulfate. ADP + Sulfate <=> Orthophosphate + Adenylyl sulfate (R00530, EC 2.7.7.5). Catalysed by sulfate adenylyltransferase (ADP) / ATP adenylyltransferase: D3M96_01730.
Sulfite <=> Sulfate. Sulfite + Oxygen + H2O <=> Sulfate + Hydrogen peroxide (R00533, EC 1.8.3.1). Catalysed by sulfite oxidase: D3M96_08810.
Hydrogen sulfide <=> Polysulfide. n Hydrogen sulfide + n Quinone <=> Polysulfide + n Hydroquinone (R10152, EC 1.8.5.4). Catalysed by sulfide:quinone oxidoreductase: D3M96_06670.
3-Oxoadipate <=> 3-Oxoadipyl-CoA. Succinyl-CoA + 3-Oxoadipate <=> Succinate + 3-Oxoadipyl-CoA (R02990, EC 2.8.3.6). Catalysed by 3-oxoadipate CoA-transferase, alpha subunit: D3M96_09465; 3-oxoadipate CoA-transferase, beta subunit: D3M96_09470.
Anthranilate <=> Anthraniloyl-CoA. ATP + Anthranilate + CoA <=> AMP + Diphosphate + Anthraniloyl-CoA (R00982, EC 6.2.1.32). Catalysed by 2-aminobenzoate-CoA ligase: D3M96_16870.
Anthraniloyl-CoA <=> 2-Amino-5-oxocyclohex-1-enecarbonyl-CoA. Anthraniloyl-CoA + Oxygen + 2 NADH + 2 H+ <=> 2-Amino-5-oxocyclohex-1-enecarbonyl-CoA + H2O + 2 NAD+ (R03998, EC 1.14.13.40). Catalysed by anthraniloyl-CoA monooxygenase: D3M96_00255.
Anthraniloyl-CoA <=> 2-Amino-5-oxocyclohex-1-enecarbonyl-CoA. Anthraniloyl-CoA + Oxygen + 2 NADPH + 2 H+ <=> 2-Amino-5-oxocyclohex-1-enecarbonyl-CoA + H2O + 2 NADP+ (R03999, EC 1.14.13.40). Catalysed by anthraniloyl-CoA monooxygenase: D3M96_00255.
Thiosulfate <=> Sulfite. Thiosulfate + Cyanide ion <=> Sulfite + Thiocyanate (R01931, EC 2.8.1.1). Catalysed by thiosulfate/3-mercaptopyruvate sulfurtransferase: D3M96_06720, D3M96_15430.
Thiosulfate <=> Tetrathionate. Tetrathionate + 2 e- <=> 2 Thiosulfate (R10150). Catalysed by tetrathionate reductase subunit A: ttrA (D3M96_10420).
Parapyruvate <=> Pyruvate. Parapyruvate <=> 2 Pyruvate (R00008, EC 4.1.3.17). Catalysed by 4-hydroxy-4-methyl-2-oxoglutarate aldolase: ligK (D3M96_07070).
D-Glucose 1-phosphate <=> UDP-glucose. UTP + D-Glucose 1-phosphate <=> Diphosphate + UDP-glucose (R00289, EC 2.7.7.9). Catalysed by UTP--glucose-1-phosphate uridylyltransferase: galU (D3M96_01070).
4-Carboxy-4-hydroxy-2-oxoadipate <=> Pyruvate + Oxaloacetate. 4-Carboxy-4-hydroxy-2-oxoadipate <=> Oxaloacetate + Pyruvate (R00350, EC 4.1.3.17). Catalysed by 4-hydroxy-4-methyl-2-oxoglutarate aldolase: ligK.
O-Phospho-L-serine <=> L-Serine. O-Phospho-L-serine + H2O <=> L-Serine + Orthophosphate (R00582, EC 3.1.3.3). Catalysed by phosphoserine phosphatase: serB (D3M96_13980).
(R)-Lactate <=> Pyruvate. (R)-Lactate + NAD+ <=> Pyruvate + NADH + H+ (R00704, EC 1.1.1.28). Catalysed by D-lactate dehydrogenase (quinone): D3M96_02220.
Ethanol <=> Acetaldehyde. Ethanol + NAD+ <=> Acetaldehyde + NADH + H+ (R00754, EC 1.1.1.1). Catalysed by S-(hydroxymethyl)glutathione dehydrogenase / alcohol dehydrogenase: D3M96_18890; alcohol dehydrogenase: D3M96_06370.
D-Fructose 1-phosphate <=> Glycerone phosphate. D-Fructose 1-phosphate <=> Glycerone phosphate + D-Glyceraldehyde (R02568, EC 4.1.2.13). Catalysed by fructose-bisphosphate aldolase, class II: D3M96_04470.
D-Glucose 1-phosphate <=> alpha-D-Glucose 6-phosphate (R00959, EC 5.4.2.2). Catalysed by phosphomannomutase / phosphoglucomutase: D3M96_03760.
Butanal <=> Butanoyl-CoA. Butanal + CoA + NAD+ <=> Butanoyl-CoA + NADH + H+ (R01172, EC 1.2.1.10). Catalysed by acetaldehyde dehydrogenase (acetylating): D3M96_08290; acetaldehyde dehydrogenase: D3M96_14815.
Benzoyl phosphate <=> Benzoate. Benzoyl phosphate + H2O <=> Benzoate + Orthophosphate (R01421, EC 3.6.1.7). Catalysed by acylphosphatase: D3M96_00880.
Pyridoxamine <=> Pyridoxal. Pyridoxamine + H2O + Oxygen <=> Pyridoxal + Ammonia + Hydrogen peroxide (R01710, EC 1.4.3.5). Catalysed by pyridoxamine 5'-phosphate oxidase: pdxH (D3M96_04535).
Pyridoxine <=> Pyridoxal. Pyridoxine + Oxygen <=> Pyridoxal + Hydrogen peroxide (R01711, EC 1.4.3.5). Catalysed by pyridoxamine 5'-phosphate oxidase: pdxH.
L-Homoserine <=> O-Phospho-L-homoserine. ATP + L-Homoserine <=> ADP + O-Phospho-L-homoserine (R01771, EC 2.7.1.39). Catalysed by homoserine kinase type II: D3M96_11685.
O-Phospho-L-homoserine <=> L-Threonine. O-Phospho-L-homoserine + H2O <=> L-Threonine + Orthophosphate (R01466, EC 4.2.3.1). Catalysed by threonine synthase: D3M96_06805.
L-Homoserine <=> L-Aspartate 4-semialdehyde. L-Homoserine + NAD+ <=> L-Aspartate 4-semialdehyde + NADH + H+ (R01773, EC 1.1.1.3). Catalysed by homoserine dehydrogenase: D3M96_06800.
L-Homoserine <=> L-Aspartate 4-semialdehyde. L-Homoserine + NADP+ <=> L-Aspartate 4-semialdehyde + NADPH + H+ (R01775, EC 1.1.1.3). Catalysed by homoserine dehydrogenase: D3M96_06800.
L-Homoserine <=> O-Succinyl-L-homoserine. Succinyl-CoA + L-Homoserine <=> CoA + O-Succinyl-L-homoserine (R01777, EC 2.3.1.46). Catalysed by homoserine O-acetyltransferase/O-succinyltransferase: D3M96_01690.
L-Rhamnonate <=> 2-Dehydro-3-deoxy-L-rhamnonate. L-Rhamnonate <=> 2-Dehydro-3-deoxy-L-rhamnonate + H2O (R03774, EC 4.2.1.90). Catalysed by L-rhamnonate dehydratase: D3M96_02345.
N-Succinyl-LL-2,6-diaminoheptanedioate <=> LL-2,6-Diaminoheptanedioate. N-Succinyl-LL-2,6-diaminoheptanedioate + H2O <=> Succinate + LL-2,6-Diaminoheptanedioate (R02734, EC 3.5.1.18). Catalysed by succinyl-diaminopimelate desuccinylase: D3M96_08840.
LL-2,6-Diaminoheptanedioate <=> meso-2,6-Diaminoheptanedioate (R02735, EC 5.1.1.7). Catalysed by diaminopimelate epimerase: D3M96_01880.
meso-2,6-Diaminoheptanedioate <=> L-Lysine. meso-2,6-Diaminoheptanedioate <=> L-Lysine + CO2 (R00451, EC 4.1.1.20). Catalysed by diaminopimelate decarboxylase: lysA (D3M96_19200).
4-Hydroxy-3-methoxy-benzaldehyde <=> Vanillate. 4-Hydroxy-3-methoxy-benzaldehyde + NAD+ + H2O <=> Vanillate + NADH + H+ (R05699, EC 1.2.1.67). Catalysed by vanillin dehydrogenase: D3M96_07100.
Oxamate + Carbamoyl phosphate <=> Oxalureate. Carbamoyl phosphate + Oxamate <=> Orthophosphate + Oxalureate (R02937, EC 2.1.3.5). Catalysed by oxamate carbamoyltransferase: D3M96_07710.
L-Fuculose 1-phosphate <=> (S)-Lactaldehyde + Glycerone phosphate. L-Fuculose 1-phosphate <=> Glycerone phosphate + (S)-Lactaldehyde (R02262, EC 4.1.2.17). Catalysed by L-fuculose-phosphate aldolase: D3M96_03525, D3M96_18090.
2-Carboxy-2,5-dihydro-5-oxofuran-2-acetate <=> 2-Oxo-2,3-dihydrofuran-5-acetate. 2-Carboxy-2,5-dihydro-5-oxofuran-2-acetate <=> 2-Oxo-2,3-dihydrofuran-5-acetate + CO2 (R03470, EC 4.1.1.44). Catalysed by 4-carboxymuconolactone decarboxylase: D3M96_02685, D3M96_07895.
3-Hydroxy-3-(4-methylpent-3-en-1-yl)glutaryl-CoA <=> 7-Methyl-3-oxo-6-octenoyl-CoA. 3-Hydroxy-3-(4-methylpent-3-en-1-yl)glutaryl-CoA <=> 7-Methyl-3-oxo-6-octenoyl-CoA + Acetate (R08090, EC 4.1.3.4). Catalysed by hydroxymethylglutaryl-CoA lyase: D3M96_00995.
7-Methyl-3-oxo-6-octenoyl-CoA <=> 5-Methylhex-4-enoyl-CoA + Acetyl-CoA. 7-Methyl-3-oxo-6-octenoyl-CoA + CoA <=> 5-Methylhex-4-enoyl-CoA + Acetyl-CoA (R08091, EC 2.3.1.16). Catalysed by acetyl-CoA acyltransferase: D3M96_18325.
(2E)-5-Methylhexa-2,4-dienoyl-CoA <=> 3-Hydroxy-5-methylhex-4-enoyl-CoA. (2E)-5-Methylhexa-2,4-dienoyl-CoA + H2O <=> 3-Hydroxy-5-methylhex-4-enoyl-CoA (R08093, EC 4.2.1.17). Catalysed by enoyl-CoA hydratase: D3M96_17810; 3-hydroxyacyl-CoA dehydrogenase / enoyl-CoA hydratase / 3-hydroxybutyryl-CoA epimerase: D3M96_19410.
3-Hydroxy-5-methylhex-4-enoyl-CoA <=> 5-Methyl-3-oxo-4-hexenoyl-CoA. 3-Hydroxy-5-methylhex-4-enoyl-CoA + NAD+ <=> 5-Methyl-3-oxo-4-hexenoyl-CoA + NADH + H+ (R08094, EC 1.1.1.35). Catalysed by 3-hydroxyacyl-CoA dehydrogenase / enoyl-CoA hydratase / 3-hydroxybutyryl-CoA epimerase: D3M96_19410.
5-Methyl-3-oxo-4-hexenoyl-CoA <=> 3-Methylcrotonyl-CoA. 5-Methyl-3-oxo-4-hexenoyl-CoA + CoA <=> 3-Methylcrotonyl-CoA + Acetyl-CoA (R08095, EC 2.3.1.16). Catalysed by acetyl-CoA acyltransferase: D3M96_18325.
(S)-4-Hydroxymandelate <=> 4-Hydroxyphenylglyoxylate. (S)-4-Hydroxymandelate + Acceptor <=> 4-Hydroxyphenylglyoxylate + Reduced acceptor (R04160, EC 1.1.99.31). Catalysed by (S)-mandelate dehydrogenase: D3M96_18515.
O-Phospho-L-serine <=> 3-Phosphonooxypyruvate. O-Phospho-L-serine + 2-Oxoglutarate <=> 3-Phosphonooxypyruvate + L-Glutamate (R04173, EC 2.6.1.52). Catalysed by phosphoserine aminotransferase: D3M96_12840, D3M96_14940.
2,3,4,5-Tetrahydrodipicolinate <=> (2S,4S)-4-Hydroxy-2,3,4,5-tetrahydrodipicolinate. 2,3,4,5-Tetrahydrodipicolinate + NAD+ + H2O <=> (2S,4S)-4-Hydroxy-2,3,4,5-tetrahydrodipicolinate + NADH + H+ (R04198, EC 1.17.1.8). Catalysed by 4-hydroxy-tetrahydrodipicolinate reductase: D3M96_14655.
2,3,4,5-Tetrahydrodipicolinate <=> (2S,4S)-4-Hydroxy-2,3,4,5-tetrahydrodipicolinate. 2,3,4,5-Tetrahydrodipicolinate + NADP+ + H2O <=> (2S,4S)-4-Hydroxy-2,3,4,5-tetrahydrodipicolinate + NADPH + H+ (R04199, EC 1.17.1.8). Catalysed by 4-hydroxy-tetrahydrodipicolinate reductase: D3M96_14655.
3-Chloro-cis,cis-muconate <=> Protoanemonin. 3-Chloro-cis,cis-muconate <=> Protoanemonin + Hydrochloric acid + CO2 (R05390, EC 5.5.1.1). Catalysed by muconate cycloisomerase: D3M96_09455.
2-Hydroxy-2-hydropyrone-4,6-dicarboxylate <=> 2-Pyrone-4,6-dicarboxylate. 2-Hydroxy-2-hydropyrone-4,6-dicarboxylate + NAD+ <=> 2-Pyrone-4,6-dicarboxylate + NADH + H+ (R04278, EC 1.1.1.312). Catalysed by 2-hydroxy-4-carboxymuconate semialdehyde hemiacetal dehydrogenase: D3M96_07050.
2-Pyrone-4,6-dicarboxylate <=> (1E)-4-Oxobut-1-ene-1,2,4-tricarboxylate. 2-Pyrone-4,6-dicarboxylate + H2O <=> (1E)-4-Oxobut-1-ene-1,2,4-tricarboxylate (R04277, EC 3.1.1.57). Catalysed by 2-pyrone-4,6-dicarboxylate lactonase: D3M96_07065.
2-Hydroxy-2-hydropyrone-4,6-dicarboxylate <=> 2-Pyrone-4,6-dicarboxylate. 2-Hydroxy-2-hydropyrone-4,6-dicarboxylate + NADP+ <=> 2-Pyrone-4,6-dicarboxylate + NADPH + H+ (R04279, EC 1.1.1.312). Catalysed by 2-hydroxy-4-carboxymuconate semialdehyde hemiacetal dehydrogenase: D3M96_07050.
2,3,4,5-Tetrahydrodipicolinate <=> N-Succinyl-2-L-amino-6-oxoheptanedioate. Succinyl-CoA + 2,3,4,5-Tetrahydrodipicolinate + H2O <=> CoA + N-Succinyl-2-L-amino-6-oxoheptanedioate (R04365, EC 2.3.1.117). Catalysed by 2,3,4,5-tetrahydropyridine-2,6-dicarboxylate N-succinyltransferase: dapD (D3M96_08845).
N-Succinyl-LL-2,6-diaminoheptanedioate <=> N-Succinyl-2-L-amino-6-oxoheptanedioate. N-Succinyl-LL-2,6-diaminoheptanedioate + 2-Oxoglutarate <=> N-Succinyl-2-L-amino-6-oxoheptanedioate + L-Glutamate (R04475, EC 2.6.1.17). Catalysed by acetylornithine/N-succinyldiaminopimelate aminotransferase: D3M96_00415.
4-Carboxy-4-hydroxy-2-oxoadipate <=> (1E,3E)-4-Hydroxybuta-1,3-diene-1,2,4-tricarboxylate. 4-Carboxy-4-hydroxy-2-oxoadipate <=> (1E)-4-Oxobut-1-ene-1,2,4-tricarboxylate + H2O (R04478, EC 4.2.1.83). Catalysed by 4-oxalmesaconate hydratase: D3M96_07075.
(1E,3E)-4-Hydroxybuta-1,3-diene-1,2,4-tricarboxylate <=> (1E)-4-Oxobut-1-ene-1,2,4-tricarboxylate. (1E)-4-Oxobut-1-ene-1,2,4-tricarboxylate <=> (1E,3E)-4-Hydroxybuta-1,3-diene-1,2,4-tricarboxylate (R07839, EC 5.3.2.8). Catalysed by 4-oxalomesaconate tautomerase: D3M96_07085.
3-Sulfocatechol <=> 2-Hydroxymuconate. 3-Sulfocatechol + Oxygen + H2O <=> 2-Hydroxymuconate + Sulfite (R07795, EC 1.13.11.2). Catalysed by catechol 2,3-dioxygenase: D3M96_10490.
Chloroacetaldehyde <=> Chloroacetic acid. Chloroacetaldehyde + NAD+ + H2O <=> Chloroacetic acid + NADH + H+ (R05286, EC 1.2.1.3). Catalysed by aldehyde dehydrogenase (NAD+): D3M96_04455.
4-Methylmuconolactone <=> 3-Methyl-cis,cis-hexadienedioate (R05300, EC 5.5.1.1). Catalysed by muconate cycloisomerase: D3M96_09455.
trans-3-Chloro-2-propene-1-ol <=> trans-3-Chloroallyl aldehyde. trans-3-Chloro-2-propene-1-ol + NAD+ <=> trans-3-Chloroallyl aldehyde + NADH + H+ (R05233, EC 1.1.1.1). Catalysed by S-(hydroxymethyl)glutathione dehydrogenase / alcohol dehydrogenase: D3M96_18890; alcohol dehydrogenase: D3M96_06370.
trans-3-Chloroallyl aldehyde <=> trans-3-Chloroacrylic acid. trans-3-Chloroallyl aldehyde + H2O <=> trans-3-Chloroacrylic acid + 2 H+ (R05237, EC 1.2.1.3). Catalysed by aldehyde dehydrogenase (NAD+): D3M96_04455.
cis-3-Chloro-2-propene-1-ol <=> cis-3-Chloroallyl aldehyde. cis-3-Chloro-2-propene-1-ol + NAD+ <=> cis-3-Chloroallyl aldehyde + NADH + H+ (R05234, EC 1.1.1.1). Catalysed by S-(hydroxymethyl)glutathione dehydrogenase / alcohol dehydrogenase: D3M96_18890; alcohol dehydrogenase: D3M96_06370.
cis-3-Chloroallyl aldehyde <=> cis-3-Chloroacrylic acid. cis-3-Chloroallyl aldehyde + H2O <=> cis-3-Chloroacrylic acid + 2 H+ (R05238, EC 1.2.1.3). Catalysed by aldehyde dehydrogenase (NAD+): D3M96_04455.
3-Vinylcatechol <=> 2-Hydroxy-6-oxoocta-2,4,7-trienoate. 3-Vinylcatechol + Oxygen <=> 2-Hydroxy-6-oxoocta-2,4,7-trienoate (R05404, EC 1.13.11.2). Catalysed by catechol 2,3-dioxygenase: D3M96_10490.
Phenylacetaldehyde <=> Phenylacetic acid. Phenylacetaldehyde + NAD+ + H2O <=> Phenylacetic acid + NADH + H+ (R02536, EC 1.2.1.39). Catalysed by phenylacetaldehyde dehydrogenase: D3M96_01555.
Benzoylacetyl-CoA <=> Benzoyl-CoA. Benzoylacetyl-CoA + CoA <=> Benzoyl-CoA + Acetyl-CoA (R05506, EC 2.3.1.16). Catalysed by acetyl-CoA acyltransferase: D3M96_18325.
3-(2,3-Dihydroxyphenyl)propanoate <=> 2-Hydroxy-6-oxonona-2,4-diene-1,9-dioate. 3-(2,3-Dihydroxyphenyl)propanoate + Oxygen <=> 2-Hydroxy-6-oxonona-2,4-diene-1,9-dioate (R04376, EC 1.13.11.16). Catalysed by 2,3-dihydroxyphenylpropionate 1,2-dioxygenase: D3M96_14800.
3-(3-Hydroxyphenyl)propanoic acid <=> 3-(2,3-Dihydroxyphenyl)propanoate. 3-(3-Hydroxyphenyl)propanoic acid + Oxygen + NADH + H+ <=> 3-(2,3-Dihydroxyphenyl)propanoate + H2O + NAD+ (R06786, EC 1.14.13.127). Catalysed by 3-(3-hydroxy-phenyl)propionate hydroxylase: D3M96_03790.
Phenylpropanoate <=> cis-3-(Carboxy-ethyl)-3,5-cyclo-hexadiene-1,2-diol. Phenylpropanoate + Oxygen + NADH + H+ <=> cis-3-(Carboxy-ethyl)-3,5-cyclo-hexadiene-1,2-diol + NAD+ (R06782, EC 1.14.12.19). Catalysed by 3-phenylpropionate/trans-cinnamate dioxygenase ferredoxin reductase component: D3M96_14795, D3M96_16050; 3-phenylpropionate/trans-cinnamate dioxygenase subunit alpha: D3M96_14775; 3-phenylpropionate/trans-cinnamate dioxygenase subunit beta: D3M96_14780; 3-phenylpropionate/trans-cinnamate dioxygenase ferredoxin component: D3M96_16045.
cis-3-(Carboxy-ethyl)-3,5-cyclo-hexadiene-1,2-diol <=> 3-(2,3-Dihydroxyphenyl)propanoate. cis-3-(Carboxy-ethyl)-3,5-cyclo-hexadiene-1,2-diol + NAD+ <=> 3-(2,3-Dihydroxyphenyl)propanoate + NADH + H+ (R06784, EC 1.3.1.87). Catalysed by 2,3-dihydroxy-2,3-dihydrophenylpropionate dehydrogenase: D3M96_14790.
4-Chlorocatechol <=> 3-Chloro-cis,cis-muconate. 4-Chlorocatechol + Oxygen <=> 3-Chloro-cis,cis-muconate (R04258, EC 1.13.11.1). Catalysed by catechol 1,2-dioxygenase: catA.
4-Chlorocatechol <=> 5-Chloro-2-hydroxymuconic semialdehyde. 4-Chlorocatechol + Oxygen <=> 5-Chloro-2-hydroxymuconic semialdehyde (R05406, EC 1.13.11.2). Catalysed by catechol 2,3-dioxygenase: D3M96_10490.
4-Hydroxyphenacyl alcohol <=> 4-Hydroxybenzoate. 4-Hydroxyphenacyl alcohol + Oxygen <=> 4-Hydroxybenzoate + Formate (R01305, EC 1.13.11.41). Catalysed by 2,4'-dihydroxyacetophenone dioxygenase: D3M96_00425.
1-Hydroxymethylnaphthalene <=> 1-Naphthaldehyde. 1-Hydroxymethylnaphthalene + NAD+ <=> 1-Naphthaldehyde + NADH + H+ (R06917, EC 1.1.1.1). Catalysed by S-(hydroxymethyl)glutathione dehydrogenase / alcohol dehydrogenase: D3M96_18890; alcohol dehydrogenase: D3M96_06370.
(2-Naphthyl)methanol <=> 2-Naphthaldehyde. (2-Naphthyl)methanol + NAD+ <=> 2-Naphthaldehyde + NADH + H+ (R06927, EC 1.1.1.1). Catalysed by S-(hydroxymethyl)glutathione dehydrogenase / alcohol dehydrogenase: D3M96_18890; alcohol dehydrogenase: D3M96_06370.
2-Phenylacetamide <=> Phenylacetic acid. 2-Phenylacetamide + H2O <=> Phenylacetic acid + Ammonia (R02540, EC 3.5.1.4). Catalysed by amidase: D3M96_00725, D3M96_11010.
Phenylacetonitrile <=> Phenylacetic acid. Phenylacetonitrile + 2 H2O <=> Phenylacetic acid + Ammonia (R07855, EC 3.5.5.1). Catalysed by nitrilase: D3M96_00270, D3M96_18000.
(S)-Mandelate <=> alpha-Oxo-benzeneacetic acid. (S)-Mandelate + FMN <=> alpha-Oxo-benzeneacetic acid + Reduced FMN (R07664, EC 1.1.99.31). Catalysed by (S)-mandelate dehydrogenase: D3M96_18515.
Benzonitrile <=> Benzoate. Benzonitrile + 2 H2O <=> Benzoate + Ammonia (R05591, EC 3.5.5.1). Catalysed by nitrilase: D3M96_00270, D3M96_18000.
Benzamide <=> Benzoate. Benzamide + H2O <=> Benzoate + Ammonia (R05590, EC 3.5.1.4). Catalysed by amidase: D3M96_00725, D3M96_11010.
2-Fluorobenzoate <=> 2-Fluorocyclohexadiene-cis,cis-1,2-diol-1-carboxylate. 2-Fluorobenzoate + NADH + H+ + Oxygen <=> 2-Fluorocyclohexadiene-cis,cis-1,2-diol-1-carboxylate + NAD+ (R08100, EC 1.14.12.10). Catalysed by benzoate/toluate 1,2-dioxygenase subunit alpha: D3M96_09780; benzoate/toluate 1,2-dioxygenase subunit beta: D3M96_08270, benB.
2-Fluorobenzoate <=> 6-Fluorocyclohexadiene-cis,cis-1,2-diol-1-carboxylate. 2-Fluorobenzoate + NADH + H+ + Oxygen <=> 6-Fluorocyclohexadiene-cis,cis-1,2-diol-1-carboxylate + NAD+ (R08101, EC 1.14.12.10). Catalysed by benzoate/toluate 1,2-dioxygenase subunit alpha: D3M96_09780; benzoate/toluate 1,2-dioxygenase subunit beta: D3M96_08270, benB.
3-Fluorocatechol <=> 2-Fluoro-cis,cis-muconate. 3-Fluorocatechol + Oxygen <=> 2-Fluoro-cis,cis-muconate (R08114, EC 1.13.11.1). Catalysed by catechol 1,2-dioxygenase: catA.
4-Fluorocatechol <=> 3-Fluoro-cis,cis-muconate. 4-Fluorocatechol + Oxygen <=> 3-Fluoro-cis,cis-muconate (R08115, EC 1.13.11.1). Catalysed by catechol 1,2-dioxygenase: catA.
3-Fluoro-cis,cis-muconate <=> 4-Fluoromuconolactone (R08116, EC 5.5.1.1). Catalysed by muconate cycloisomerase: D3M96_09455.
3-Fluorobenzoate <=> 3-Fluorocyclohexadiene-cis,cis-1,2-diol-1-carboxylate. 3-Fluorobenzoate + NADH + Oxygen + H+ <=> 3-Fluorocyclohexadiene-cis,cis-1,2-diol-1-carboxylate + NAD+ (R08108, EC 1.14.12.10). Catalysed by benzoate/toluate 1,2-dioxygenase subunit alpha: D3M96_09780; benzoate/toluate 1,2-dioxygenase subunit beta: D3M96_08270, benB.
3-Fluorocyclohexadiene-cis,cis-1,2-diol-1-carboxylate <=> 3-Fluorocatechol. 3-Fluorocyclohexadiene-cis,cis-1,2-diol-1-carboxylate + NAD+ <=> 3-Fluorocatechol + NADH + CO2 + H+ (R08111, EC 1.3.1.25). Catalysed by dihydroxycyclohexadiene carboxylate dehydrogenase: D3M96_09795.
3-Fluorobenzoate <=> 5-Fluorocyclohexadiene-cis,cis-1,2-diol-1-carboxylate. 3-Fluorobenzoate + NADH + H+ + Oxygen <=> 5-Fluorocyclohexadiene-cis,cis-1,2-diol-1-carboxylate + NAD+ (R08109, EC 1.14.12.10). Catalysed by benzoate/toluate 1,2-dioxygenase subunit alpha: D3M96_09780; benzoate/toluate 1,2-dioxygenase subunit beta: D3M96_08270, benB.
5-Fluorocyclohexadiene-cis,cis-1,2-diol-1-carboxylate <=> 4-Fluorocatechol. 5-Fluorocyclohexadiene-cis,cis-1,2-diol-1-carboxylate + NAD+ <=> 4-Fluorocatechol + NADH + CO2 + H+ (R08112, EC 1.3.1.25). Catalysed by dihydroxycyclohexadiene carboxylate dehydrogenase: D3M96_09795.
4-Fluorobenzoate <=> 4-Fluorocyclohexadiene-cis,cis-1,2-diol-1-carboxylate. 4-Fluorobenzoate + NADH + H+ + Oxygen <=> 4-Fluorocyclohexadiene-cis,cis-1,2-diol-1-carboxylate + NAD+ (R08110, EC 1.14.12.10). Catalysed by benzoate/toluate 1,2-dioxygenase subunit alpha: D3M96_09780; benzoate/toluate 1,2-dioxygenase subunit beta: D3M96_08270, benB.
4-Fluorocyclohexadiene-cis,cis-1,2-diol-1-carboxylate <=> 4-Fluorocatechol. 4-Fluorocyclohexadiene-cis,cis-1,2-diol-1-carboxylate + NAD+ <=> 4-Fluorocatechol + NADH + CO2 + H+ (R08113, EC 1.3.1.25). Catalysed by dihydroxycyclohexadiene carboxylate dehydrogenase: D3M96_09795.
Tetrachlorocatechol <=> Tetrachloro-cis,cis-muconate. Tetrachlorocatechol + Oxygen <=> Tetrachloro-cis,cis-muconate (R09134, EC 1.13.11.1). Catalysed by catechol 1,2-dioxygenase: catA.
3-O-Methylgallate <=> 2-Pyrone-4,6-dicarboxylate. 3-O-Methylgallate + Oxygen <=> 2-Pyrone-4,6-dicarboxylate + Methanol (R04280, EC 1.13.11.8). Catalysed by protocatechuate 4,5-dioxygenase, alpha chain: ligA; protocatechuate 4,5-dioxygenase, beta chain: D3M96_07055.
Gallate <=> (1E)-4-Oxobut-1-ene-1,2,4-tricarboxylate. Gallate + Oxygen <=> (1E)-4-Oxobut-1-ene-1,2,4-tricarboxylate (R09565, EC 1.13.11.8). Catalysed by protocatechuate 4,5-dioxygenase, alpha chain: ligA; protocatechuate 4,5-dioxygenase, beta chain: D3M96_07055.
3-O-Methylgallate <=> 4-Carboxy-2-hydroxy-6-methoxy-6-oxohexa-2,4-dienoate. 3-O-Methylgallate + Oxygen <=> 4-Carboxy-2-hydroxy-6-methoxy-6-oxohexa-2,4-dienoate (R09272, EC 1.13.11.8). Catalysed by protocatechuate 4,5-dioxygenase, alpha chain: ligA; protocatechuate 4,5-dioxygenase, beta chain: D3M96_07055.
2,4-Dimethylphenol <=> 4-Hydroxy-3-methylbenzaldehyde. 2,4-Dimethylphenol + 4 Oxidized azurin + H2O <=> 4-Hydroxy-3-methylbenzaldehyde + 4 Reduced azurin + 4 H+ (R11194, EC 1.17.9.1). Catalysed by 4-cresol dehydrogenase (hydroxylating) flavoprotein subunit: D3M96_07105.
2-Aminoethylphosphonate <=> Phosphonoacetaldehyde. 2-Aminoethylphosphonate + Oxygen + H2O <=> Phosphonoacetaldehyde + Ammonia + Hydrogen peroxide (R13389, EC 1.5.3.27). Catalysed by 2-(methylaminoethyl)phosphonate oxidase: D3M96_12225.
3,24-Dioxocholest-4-en-26-oyl-CoA <=> 3-Oxochol-4-en-24-oyl-CoA. 3,24-Dioxocholest-4-en-26-oyl-CoA + CoA <=> 3-Oxochol-4-en-24-oyl-CoA + Propanoyl-CoA (R13467, EC 2.3.1.16). Catalysed by acetyl-CoA acyltransferase: D3M96_18325.
3,22-Dioxochol-4-en-24-oyl-CoA <=> 3-Oxopregnene-20-carboxyl-CoA. 3,22-Dioxochol-4-en-24-oyl-CoA + CoA <=> 3-Oxopregnene-20-carboxyl-CoA + Acetyl-CoA (R13471, EC 2.3.1.16). Catalysed by acetyl-CoA acyltransferase: D3M96_18325.
3-[(3aS,4S,5R,7aS)-5-Hydroxy-7a-methyl-1-oxooctahydro-1H-inden-4-yl]-3-oxopropanoyl-CoA <=> (3aS,4S,5R,7aS)-5-Hydroxy-7a-methyl-1-oxooctahydro-1H-indene-4-carboxyl-CoA + Acetyl-CoA. 3-[(3aS,4S,5R,7aS)-5-Hydroxy-7a-methyl-1-oxooctahydro-1H-inden-4-yl]-3-oxopropanoyl-CoA + CoA <=> (3aS,4S,5R,7aS)-5-Hydroxy-7a-methyl-1-oxooctahydro-1H-indene-4-carboxyl-CoA + Acetyl-CoA (R13479, EC 2.3.1.16). Catalysed by acetyl-CoA acyltransferase: D3M96_18325.
9-Carboxy-6-methyl-3,7-dioxononanoyl-CoA <=> 7-Carboxy-4-methyl-5-oxoheptanoyl-CoA. 9-Carboxy-6-methyl-3,7-dioxononanoyl-CoA + CoA <=> 7-Carboxy-4-methyl-5-oxoheptanoyl-CoA + Acetyl-CoA (R13483, EC 2.3.1.16). Catalysed by acetyl-CoA acyltransferase: D3M96_18325.

Other genes on the map
D3M96_17090: p-hydroxycinnamoyl CoA hydratase\/lyase [K18383; EC 4.1.2.61]

This pathway is Microbial metabolism in diverse environments - Alcaligenes aquatilis.
KEGG pathway aaqu01120

Modules complete in this genome
Ectoine biosynthesis, aspartate => ectoine (M00033)
Pentose phosphate pathway, non-oxidative phase, fructose-6P => ribose-5P (M00007)
Trans-cinnamate degradation, trans-cinnamate => acetyl-CoA (M00545)
Benzoate degradation, benzoate => catechol / methylbenzoate => methylcatechol (M00551)
Nicotinate degradation, nicotinate => fumarate (M00622)
Catechol ortho-cleavage, catechol => 3-oxoadipate (M00568)
Phosphate acetyltransferase-acetate kinase pathway, acetyl-CoA => acetate (M00579)
CAM (Crassulacean acid metabolism), dark (M00168)
Sulfide oxidation, sulfide => sulfur (M00985)
